Fatty acid oxidation in Staphylococcus aureus subsp aureus 21189
Subsystem of AGORA2 Staphylococcus aureus subsp aureus 21189, a genome-scale metabolic model of Staphylococcus aureus subsp aureus 21189, version 2.01. It holds 9 reactions and 8 genes.

1. acetyl-CoA C-acyltransferase (butanoyl-CoA) (r), EC 2.3.1.16
   Acetyl-CoA + Butanoyl-CoA ⇌ 3-Oxohexanoyl-CoA + Coenzyme A  (cytosol)
   Genes: (SA21189_RS05015 or SA21189_RS15795 or SA21189_RS08525) or (SA21189_RS15795 or SA21189_RS08525)
   MetaNetX MNXR343

2. acetyl-CoA C-acyltransferase (hexanoyl-CoA) (r), EC 2.3.1.16
   Acetyl-CoA + Hexanoyl-CoA (n-C6:0CoA) ⇌ 3-Oxooctanoyl-CoA + Coenzyme A  (cytosol)
   Genes: SA21189_RS08525 or SA21189_RS15795 or SA21189_RS05015
   MetaNetX MNXR344

3. acetyl-CoA C-acyltransferase (octanoyl-CoA) (r), EC 2.3.1.16
   Acetyl-CoA + Octanoyl-CoA (n-C8:0CoA) ⇌ 3-Oxodecanoyl-CoA + Coenzyme A  (cytosol)
   Genes: SA21189_RS15795 or SA21189_RS08525 or SA21189_RS05015
   MetaNetX MNXR345

4. acetyl-CoA C-acyltransferase (decanoyl-CoA) (r), EC 2.3.1.16
   Acetyl-CoA + Decanoyl-CoA (n-C10:0CoA) ⇌ 3-Oxododecanoyl-CoA + Coenzyme A  (cytosol)
   Genes: SA21189_RS15795 or SA21189_RS08525 or SA21189_RS05015
   MetaNetX MNXR346

5. acetyl-CoA C-acyltransferase (dodecanoyl-CoA) (r), EC 2.3.1.16
   Acetyl-CoA + Dodecanoyl-CoA (n-C12:0CoA) ⇌ 3-Oxotetradecanoyl-CoA + Coenzyme A  (cytosol)
   Genes: SA21189_RS15795 or SA21189_RS08525 or SA21189_RS05015
   MetaNetX MNXR347

6. acetyl-CoA C-acyltransferase (tetradecanoyl-CoA) (r), EC 2.3.1.16
   Acetyl-CoA + Tetradecanoyl-CoA (n-C14:0CoA) ⇌ 3-oxopalmitoyl-CoA(4-) + Coenzyme A  (cytosol)
   Genes: SA21189_RS05015 or SA21189_RS15795 or SA21189_RS08525
   MetaNetX MNXR348

7. Acetyl Coenzyme A Carboxylase, EC 6.4.1.2
   Acetyl-CoA + ATP + Bicarbonate → ADP + proton + Malonyl-CoA + hydrogenphosphate  (cytosol)
   Genes: SA21189_RS11340 or SA21189_RS11345
   Rhea 11311; KEGG R00742; MetaNetX MNXR95219

8. Malonyl Coenzyme A-Acp Transacylase, EC 2.3.1.85
   acyl carrier protein + Malonyl-CoA ⇌ Coenzyme A + Malonyl-[acyl-carrier protein]  (cytosol)
   Genes: SA21189_RS15110
   MetaNetX MNXR35619

9. Acetyl Coenzyme A Acp Transacylase, EC 2.3.1.38
   acyl carrier protein + Acetyl-CoA ⇌ Acetyl-ACP + Coenzyme A  (cytosol)
   Genes: SA21189_RS06795 and SA21189_RS06790
   MetaNetX MNXR35617

Genes: SA21189_RS05015, SA21189_RS15795, SA21189_RS08525, SA21189_RS11340, SA21189_RS11345, SA21189_RS06795, SA21189_RS06790, SA21189_RS15110